Phosphatidylcholine Biosynthesis PC(20:5(5Z,8Z,11Z,14Z,17Z)/18:3(6Z,9Z,12Z)) (PW132806)

Organism: Mus musculus
Category: Metabolic
Propagated by homology from PW015646

Summary:
Phosphatidylcholines (PC) are a class of phospholipids that incorporate a phosphocholine headgroup into a diacylglycerol backbone. They are the most abundant phospholipid in eukaryotic cell membranes and has both structural and signalling roles. In eukaryotes, there exist two phosphatidylcholine biosynthesis pathways: the Kennedy pathway and the methylation pathway. The Kennedy pathway begins with the direct phosphorylation of free choline into phosphocholine followed by conversion into CDP-choline and subsequently phosphatidylcholine. It is the major synthesis route in animals. The methylation pathway involves the 3 successive methylations of phosphatidylethanolamine to form phosphatidylcholine. The first reaction of the Kennedy pathway involves the cytosol-localized enzyme choline/ethanolamine kinase catalyzing the conversion of choline into phosphocholine. Second, choline-phosphate cytidylyltransferase, localized to the endoplasmic reticulum membrane, catalyzes the conversion of phosphocholine to CDP-choline. Last, choline/ethanolaminephosphotransferase catalyzes phosphatidylcholine biosynthesis from CDP-choline. It requires either magnesium or manganese ions as cofactors. A parallel Kennedy pathway forms phosphatidylethanolamine from ethanolamine - the only difference being a different enzyme, ethanolamine-phosphate cytidylyltransferase, catalyzing the second step. Phosphatidylethanolamine is also synthesized from phosphatidylserine in the mitochondrial membrane by phosphatidylserine decarboxylase. Phosphatidylethanolamine funnels into the methylation pathway in which phosphatidylethanolamine N-methyltransferase (PEMT) then catalyzes three sequential N-methylation steps to convert phosphatidylethanolamine to phosphatidylcholine. PEMT uses S-adenosyl-L-methionine as a methyl donor.

Reactions among these elements:
1. Ethanolamine + Adenosine triphosphate => O-Phosphoethanolamine + Adenosine diphosphate + Hydrogen Ion; catalysed by Choline/ethanolamine kinase (Chka)
2. Cytidine triphosphate + O-Phosphoethanolamine => Pyrophosphate + CDP-ethanolamine; catalysed by Ethanolamine-phosphate cytidylyltransferase (Pcyt2)
3. CDP-ethanolamine + DG(20:5(5Z,8Z,11Z,14Z,17Z)/18:3(6Z,9Z,12Z)/0:0) => Cytidine monophosphate + PE(20:5(5Z,8Z,11Z,14Z,17Z)/18:3(6Z,9Z,12Z)); catalysed by Choline/ethanolaminephosphotransferase
4. S-Adenosylmethionine + PE(20:5(5Z,8Z,11Z,14Z,17Z)/18:3(6Z,9Z,12Z)) => S-Adenosylhomocysteine + PE-NMe(20:5(5Z,8Z,11Z,14Z,17Z)/18:3(6Z,9Z,12Z)); catalysed by Phosphatidylethanolamine N-methyltransferase
5. PE-NMe(20:5(5Z,8Z,11Z,14Z,17Z)/18:3(6Z,9Z,12Z)) + S-Adenosylmethionine => PE-NMe2(20:5(5Z,8Z,11Z,14Z,17Z)/18:3(6Z,9Z,12Z)) + S-Adenosylhomocysteine; catalysed by Phosphatidylethanolamine N-methyltransferase
6. S-Adenosylmethionine + PE-NMe2(20:5(5Z,8Z,11Z,14Z,17Z)/18:3(6Z,9Z,12Z)) => S-Adenosylhomocysteine + PC(20:5(5Z,8Z,11Z,14Z,17Z)/18:3(6Z,9Z,12Z)); catalysed by Phosphatidylethanolamine N-methyltransferase
7. Choline + Adenosine triphosphate => Phosphorylcholine + Adenosine diphosphate; catalysed by Choline/ethanolamine kinase (Chka)
8. Phosphorylcholine + Cytidine triphosphate + Hydrogen Ion => CDP-Choline + Pyrophosphate; catalysed by Choline-phosphate cytidylyltransferase (Pcyt1a)
9. CDP-Choline + DG(20:5(5Z,8Z,11Z,14Z,17Z)/18:3(6Z,9Z,12Z)/0:0) => Cytidine monophosphate + Hydrogen Ion + PC(20:5(5Z,8Z,11Z,14Z,17Z)/18:3(6Z,9Z,12Z)); catalysed by Choline/ethanolaminephosphotransferase
10. PS(20:5(5Z,8Z,11Z,14Z,17Z)/18:3(6Z,9Z,12Z)) => PE(20:5(5Z,8Z,11Z,14Z,17Z)/18:3(6Z,9Z,12Z)) + Carbon dioxide; catalysed by Phosphatidylserine decarboxylase

Proteins:
Ethanolamine-phosphate cytidylyltransferase (Pcyt2, Q922E4); Phosphatidylethanolamine N-methyltransferase (Pemt, Q61907); Phosphatidylethanolamine N-methyltransferase (Pemt, Q8R0I1); Choline-phosphate cytidylyltransferase; Choline/ethanolamine kinase; Choline/EthanolaminePhosphoTransferase

Genes in the diagram:
Chka, Cept1

Metabolites:
Adenosine diphosphate; Adenosine triphosphate; Carbon dioxide; CDP-Choline; CDP-ethanolamine; Choline; Cytidine monophosphate; Cytidine triphosphate; DG(20:5(5Z,8Z,11Z,14Z,17Z)/18:3(6Z,9Z,12Z)/0:0); Ethanolamine; Hydrogen Ion; O-Phosphoethanolamine; PC(20:5(5Z,8Z,11Z,14Z,17Z)/18:3(6Z,9Z,12Z)); PE(20:5(5Z,8Z,11Z,14Z,17Z)/18:3(6Z,9Z,12Z)); PE-NMe(20:5(5Z,8Z,11Z,14Z,17Z)/18:3(6Z,9Z,12Z)); PE-NMe2(20:5(5Z,8Z,11Z,14Z,17Z)/18:3(6Z,9Z,12Z)); Phosphorylcholine; PS(20:5(5Z,8Z,11Z,14Z,17Z)/18:3(6Z,9Z,12Z)); Pyrophosphate; S-Adenosylhomocysteine; S-Adenosylmethionine